Nitrogen metabolism in Variovorax paradoxus 110B
Subsystem of EMBL GEMs Variovorax paradoxus 110B, a genome-scale metabolic model of Variovorax paradoxus 110B. It holds 7 reactions and 8 genes.
The model file names no subsystems; reactions are grouped by the subsystem or pathway that their identifiers have in BiGG, VMH, KEGG or MetaCyc, so a group may be only a fragment of its pathway.

- Agmatine + H2O => H+ + Ammonium + N-Carbamoylputrescine in the cytosol. Agmatine deaminase (EC 3.5.3.12), encoded by WP_080647790.1.
- 2 H+ + 2 H2O + N-Carbamoylputrescine => Bicarbonate + Ammonium + Putrescine in the cytosol. N-carbamoylputrescine amidohydrolase, encoded by WP_026346100.1.
- Cyanate + 3 H+ + Bicarbonate => 2 CO2 + Ammonium in the cytosol. Cyanate aminohydrolase (EC 4.2.1.104), encoded by cynS [WP_019654195_1].
- Allantoin + H2O => Allantoate + H+ in the cytosol. Allantoinase (EC 3.5.2.5), encoded by WP_019654704.1 or WP_019655079.1.
- CO2 + 5,10-Methylenetetrahydrofolate + Nicotinamide adenine dinucleotide - reduced + Ammonium => Glycine + Nicotinamide adenine dinucleotide + 5,6,7,8-Tetrahydrofolate in the cytosol. GLYCL 2 (EC 2.1.2.10), encoded by WP_019651962.1.
- 2 H+ + Nitrate + 2 Reduced ferredoxin => H2O + Nitrite + 2 Oxidized ferredoxin in the cytosol. Ferredoxin-nitrate reductase (EC 1.7.7.2), encoded by WP_019653408.1.
- 2 H+ + H2O + (-)-Ureidoglycolate => CO2 + Glyoxylate + 2 Ammonium in the cytosol. Ureidoglycolate hydrolase (EC 3.5.3.19), encoded by WP_019657289.1.